One subsystem of Solanum_tuberosum_SEED_model (dengxiao01/model_contorl), a genome-scale metabolic model of Solanum tuberosum: 6 reactions and 9 genes.
The model file names no subsystems; reactions are grouped by the subsystem or pathway that their identifiers have in BiGG, VMH, KEGG or MetaCyc, so a group may be only a fragment of its pathway.

- NAD + L-Malate -> NADH + CO2 + Pyruvate in the mitochondria_0. S malate NAD plus oxidoreductase decarboxylating m0 (EC 1.1.1.38, 1.1.1.39), encoded by PGSC0003DMT400000066.
- NADP + L-Malate -> NADPH + CO2 + Pyruvate in the stroma_0. (S)-Malate:NADP+ oxidoreductase(oxaloacetate-decarboxylating) (EC 1.1.1.40), encoded by PGSC0003DMT400084201 or PGSC0003DMT400000961 or PGSC0003DMT400068027 or PGSC0003DMT400077452 or PGSC0003DMT400006726.
- ATP + Phosphate + Pyruvate -> PPi + AMP + Phosphoenolpyruvate + 2 H+ in the stroma_0. ATP pyruvate phosphate phosphotransferase d0 (EC 2.7.9.1), encoded by PGSC0003DMT400081758.
- H2O + Acetyl-CoA + Glyoxalate -> CoA + H+ + L-Malate in the cytosol_0. acetyl CoA glyoxylate C acetyltransferase thioester hydrolysing carboxymethyl forming (EC 2.3.3.9, 4.1.3.2), encoded by PGSC0003DMT400039287 or PGSC0003DMT400039283.
- NADP + L-Malate -> NADPH + CO2 + Pyruvate in the cytosol_0. (S)-Malate:NADP+ oxidoreductase(oxaloacetate-decarboxylating) (EC 1.1.1.40), encoded by PGSC0003DMT400084201 or PGSC0003DMT400000961 or PGSC0003DMT400068027 or PGSC0003DMT400077452 or PGSC0003DMT400006726.
- H2O + ATP + Pyruvate -> Phosphate + AMP + Phosphoenolpyruvate + 3 H+ in the cytosol_0. ATP:pyruvate,water phosphotransferase (EC 2.7.9.2), encoded by unknown gene.

Genes: PGSC0003DMT400081758, PGSC0003DMT400000066, PGSC0003DMT400084201, PGSC0003DMT400000961, PGSC0003DMT400068027, PGSC0003DMT400077452, PGSC0003DMT400006726, PGSC0003DMT400039287, PGSC0003DMT400039283

Subsystem: Pyruvate metabolism